Pathway: Biosynthesis of nucleotide sugars - Salinicoccus bachuensis
KEGG pathway sbah01250
Organism: Salinicoccus bachuensis (Prokaryotes > Bacteria > Bacilli > Salinicoccus)
Projected from a reference pathway through KEGG orthologs, so not all of it need apply to this organism.
Only part of this genome's gene assignments is listed here.
Class: Pathway map

UDP-MurNAc biosynthesis, Fru-6P => UDP-MurNAc (module M00995, complete in this genome)
Step 1: D-Fructose 6-phosphate => D-Glucosamine 6-phosphate. L-Glutamine + D-Fructose 6-phosphate <=> L-Glutamate + D-Glucosamine 6-phosphate (R00768, EC 2.6.1.16). Catalysed by glutamine---fructose-6-phosphate transaminase (isomerizing): glmS (RQP18_01495).
Step 2: D-Glucosamine 6-phosphate => alpha-D-Glucosamine 1-phosphate. alpha-D-Glucosamine 1-phosphate <=> D-Glucosamine 6-phosphate (R02060, EC 5.4.2.10). Catalysed by phosphoglucosamine mutase: glmM (RQP18_01490).
Step 3: alpha-D-Glucosamine 1-phosphate => N-Acetyl-alpha-D-glucosamine 1-phosphate. Acetyl-CoA + alpha-D-Glucosamine 1-phosphate <=> CoA + N-Acetyl-alpha-D-glucosamine 1-phosphate (R05332, EC 2.3.1.157). Catalysed by bifunctional UDP-N-acetylglucosamine pyrophosphorylase / glucosamine-1-phosphate N-acetyltransferase: glmU (RQP18_12855).
Step 4: N-Acetyl-alpha-D-glucosamine 1-phosphate => UDP-N-acetyl-alpha-D-glucosamine. UTP + N-Acetyl-alpha-D-glucosamine 1-phosphate <=> Diphosphate + UDP-N-acetyl-alpha-D-glucosamine (R00416, EC 2.7.7.23). Catalysed by bifunctional UDP-N-acetylglucosamine pyrophosphorylase / glucosamine-1-phosphate N-acetyltransferase: glmU.
Step 5: UDP-N-acetyl-alpha-D-glucosamine => UDP-N-acetyl-3-(1-carboxyvinyl)-D-glucosamine. Reaction R00660.
Step 6: UDP-N-acetyl-3-(1-carboxyvinyl)-D-glucosamine => UDP-N-acetylmuramate. UDP-N-acetylmuramate + NAD+ <=> UDP-N-acetyl-3-(1-carboxyvinyl)-D-glucosamine + NADH + H+ (R03191, EC 1.3.1.98). Catalysed by UDP-N-acetylmuramate dehydrogenase: murB (RQP18_02070). Alternatively: UDP-N-acetylmuramate + NADP+ <=> UDP-N-acetyl-3-(1-carboxyvinyl)-D-glucosamine + NADPH + H+ (R03192, EC 1.3.1.98). Catalysed by UDP-N-acetylmuramate dehydrogenase: murB.

Further reactions
D-glycero-beta-D-manno-Heptose 1,7-bisphosphate => D-glycero-beta-D-manno-Heptose 1-phosphate. D-glycero-beta-D-manno-Heptose 1,7-bisphosphate + H2O <=> D-glycero-beta-D-manno-Heptose 1-phosphate + Orthophosphate (R05647, EC 3.1.3.82). Catalysed by D-glycero-D-manno-heptose 1,7-bisphosphate phosphatase: RQP18_01555.
UDP-2-acetamido-2,6-dideoxy-beta-L-talose <=> UDP-N-acetyl-beta-L-fucosamine (R10676, EC 5.1.3.28). Catalysed by UDP-N-acetyl-L-fucosamine synthase: wecB (RQP18_03420).
D-glycero-alpha-D-manno-Heptose 1,7-bisphosphate => D-glycero-alpha-D-manno-Heptose 1-phosphate. D-glycero-alpha-D-manno-Heptose 1,7-bisphosphate + H2O <=> D-glycero-alpha-D-manno-Heptose 1-phosphate + Orthophosphate (R09771, EC 3.1.3.83). Catalysed by D-glycero-D-manno-heptose 1,7-bisphosphate phosphatase: RQP18_01555.
D-Glucose 1-phosphate => UDP-glucose. UTP + D-Glucose 1-phosphate <=> Diphosphate + UDP-glucose (R00289, EC 2.7.7.9). Catalysed by UTP--glucose-1-phosphate uridylyltransferase: galU (RQP18_03070).
UDP-N-acetyl-alpha-D-glucosamine <=> UDP-N-acetyl-D-mannosamine (R00420, EC 5.1.3.14). Catalysed by UDP-N-acetylglucosamine 2-epimerase (non-hydrolysing): wecB (RQP18_10730).
D-Glucose 1-phosphate => ADP-glucose. ATP + D-Glucose 1-phosphate <=> Diphosphate + ADP-glucose (R00948, EC 2.7.7.27). Catalysed by glucose-1-phosphate adenylyltransferase: glgD (RQP18_04860).
UDP-glucose => UDP-6-sulfoquinovose. UDP-glucose + Sulfite <=> UDP-6-sulfoquinovose + H2O (R05775, EC 3.13.1.1). Catalysed by UDP-sulfoquinovose synthase: RQP18_01360.

Modules complete in this genome
UDP-Glc biosynthesis, Glc => UDP-Glc (M00549)
UDP-GlcNAc biosynthesis, prokaryotes, Fru-6P => UDP-GlcNAc (M00909)
UDP-MurNAc biosynthesis, Fru-6P => UDP-MurNAc (M00995)
UDP-ManNAcA biosynthesis, UDP-GlcNAc => UDP-ManNAcA (M01014)
